A KEGG organism pathway
Organism: Simiduia litorea (Prokaryotes > Bacteria > other Gammaproteobacteria > Simiduia)
Derived from the reference map by orthology, which does not show that the pathway is active here.
Only part of this genome's gene assignments is listed here.

## Reactions
- 2-Hydroxymuconate <=> gamma-Oxalocrotonate (R03966, EC 5.3.2.6). Catalysed by 4-oxalocrotonate tautomerase: R50072_08140.
- 2-Hydroxy-5-methyl-cis,cis-muconate <=> 2-Oxo-5-methyl-cis-muconate (R05389, EC 5.3.2.6). Catalysed by 4-oxalocrotonate tautomerase: R50072_08140.
- epsilon-Caprolactone => 6-Hydroxyhexanoic acid. epsilon-Caprolactone + H2O <=> 6-Hydroxyhexanoic acid (R03751, EC 3.1.1.17). Catalysed by gluconolactonase: R50072_34410.
- 1-Hydroxymethylnaphthalene => 1-Naphthaldehyde. 1-Hydroxymethylnaphthalene + NAD+ <=> 1-Naphthaldehyde + NADH + H+ (R06917, EC 1.1.1.1). Catalysed by S-(hydroxymethyl)glutathione dehydrogenase / alcohol dehydrogenase: R50072_21210.
- (2-Naphthyl)methanol => 2-Naphthaldehyde. (2-Naphthyl)methanol + NAD+ <=> 2-Naphthaldehyde + NADH + H+ (R06927, EC 1.1.1.1). Catalysed by S-(hydroxymethyl)glutathione dehydrogenase / alcohol dehydrogenase: R50072_21210.

Name of this pathway: Degradation of aromatic compounds - Simiduia litorea
KEGG pathway slio01220
Class: Pathway map

Microorganisms are known to be capable of degrading diverse chemical substances including man-made chemicals in the environment that are mostly aromatic compounds. This diagram illustrates combination patterns of reaction modules for biodegradation of aromatic compounds, consisting of three main types of ring dihydroxylation modules, followed by meta- or ortho-cleavage modules, together with an optional preprocessing module for converting methyl group to carboxyl group on the aromatic ring.
